Path2Models BMID000000141316: Reactions with no subsystem (part 1 of 6)
Organism: Vibrio vulnificus (strain YJ016)
768 reactions and 616 genes.

- C15814 <-> C15815 in the intracellular. R07462 (EC 2.7.7.73), encoded by VV3205.
- 2-iminoacetate + C15815 + L-tyrosine zwitterion <-> 4-methyl-5-(2-phosphonatooxyethyl)thiazole(2-) in the intracellular. R07465, encoded by VV3203.
- 4-methyl-5-(2-phosphonatooxyethyl)thiazole(2-) <-> C15815 + 1-deoxy-D-xylulose 5-phosphate(2-) + L-tyrosine zwitterion in the intracellular. R07464, encoded by VV3203 or VV3202.
- 2-iminoacetate + 1-deoxy-D-xylulose 5-phosphate(2-) + a thiocarboxy-adenylated-[ThiS-Protein] <-> a ThiS sulfur-carrier protein + 2 H2O + (R,Z)- 2-(2-carboxy-4-methylthiazol-5(2H)-ylidene)ethyl phosphate in the intracellular. MNXR24802_i (EC 2.8.1.10), encoded by MetaCyc_GJ9W_3323_MONOMER.
- 2 H(+) + 2-Methyl-4-amino-5-hydroxymethylpyrimidine diphosphate + (R,Z)- 2-(2-carboxy-4-methylthiazol-5(2H)-ylidene)ethyl phosphate <-> diphosphate(3-) + CO(2) + thiamine(1+) monophosphate(2-) in the intracellular. MNXR62641_i (EC 2.5.1.3), encoded by MetaCyc_GJ9W_3326_MONOMER.
- CoA + pyruvate + NAD(+) <-> NADH(2-) + CO(2) + acetyl-CoA(4-) in the intracellular. pyruvate:NAD+ 2-oxidoreductase (CoA-acetylating) (EC 1.2.1.-, 1.2.1.51, 1.2.4.1, 1.8.1.4, 2.3.1.12), encoded by VV2342 or VV2771 or VV2772 or VV2773 or VVA1021 or VVA1022 or VVA1023 or MetaCyc_GJ9W_2834_MONOMER.
- acetyl-CoA(4-) + Carboxybiotin-carboxyl-carrier protein <-> malonyl-CoA(5-) + Holo-[carboxylase] in the intracellular. Acetyl-CoA:carbon-dioxide ligase (ADP-forming) (EC 6.4.1.2), encoded by VV2424 or VV2540 or VV3135 or VV3136 or VVA1674.
- ATP + bicarbonate + Holo-[carboxylase] <-> Carboxybiotin-carboxyl-carrier protein + ADP + phosphate in the intracellular. biotin-carboxyl-carrier-protein:carbon-dioxide ligase (ADP-forming) (EC 6.3.4.14), encoded by VV3136 or VV2424 or VV2540 or VV3135 or VVA1674.
- (R)-dihydrolipoamide + acetyl-CoA(4-) <-> CoA + S-acetyldihydrolipoamide in the intracellular. MNXR55828_i (EC 2.3.1.12), encoded by MetaCyc_GJ9W_2833_MONOMER.
- H(+) + CoA + dTDP-4-acetamido-4,6-dideoxy-D-galactose <-> dTDP-4-amino-4,6-dideoxy-D-galactose + acetyl-CoA(4-) in the intracellular. TDPFUCACTRANS-RXN.c (EC 2.3.1.-, 2.3.1.210), encoded by MetaCyc_GJ9W_322_MONOMER.
- dTDP-4-amino-4,6-dideoxy-D-galactose + 2-oxoglutarate <-> dTDP-4-dehydro-6-deoxy-alpha-D-glucose + L-glutamate in the intracellular. dTDP-4-amino-4,6-dideoxy-D-galactose:2-oxoglutarate aminotransferase (EC 2.6.1.-, 2.6.1.59), encoded by MetaCyc_GJ9W_323_MONOMER.
- ATP + alpha-N-peptidyl-L-glutamate + L-glutamate <-> a [protein] α-L-glu-α-L-glu + ADP + phosphate in the intracellular. MNXR38010_i (EC 6.3.2.-), encoded by MetaCyc_GJ9W_4711_MONOMER.
- H2O + N-long-chain-fatty-acyl-L-glutamate <-> fatty acid anion + L-glutamate in the intracellular. MNXR61815_i (EC 3.5.1.55), encoded by MetaCyc_GJ9W_4542_MONOMER.
- H2O + acyl-CoA <-> H(+) + CoA + fatty acid anion in the intracellular. Acyl-CoA hydrolase (EC 3.1.2.18, 3.1.2.19, 3.1.2.20), encoded by MetaCyc_GJ9W_3794_MONOMER or MetaCyc_GJ9W_1184_MONOMER or MetaCyc_GJ9W_1263_MONOMER.
- H2O + N-acyl-D-glutamates(2-) <-> D-glutamate + fatty acid anion in the intracellular. N-Acyl-D-glutamate amidohydrolase (EC 3.5.1.82), encoded by MetaCyc_GJ9W_4542_MONOMER or MetaCyc_GJ9W_4567_MONOMER.
- H(+) + fatty acid anion + phosphate <-> acyl monophosphate + H2O in the intracellular. Acyl phosphate phosphohydrolase (EC 3.6.1.7), encoded by MetaCyc_GJ9W_1607_MONOMER.
- H(+) + 2-oxoglutarate + an aminated amine donor <-> L-glutamate + a deaminated amine donor in the intracellular. MNXR62712_i (EC 2.6.1.-), no gene assigned.
- 2 H(+) + diphosphate(3-) + AMP + glutamyl-queuosine at position 34 of a tRNAAsp <-> ATP + L-glutamate + queuosine at position 34 of a tRNAAsp in the intracellular. MNXR63924_i (EC 2.4.1.-), encoded by MetaCyc_GJ9W_2821_MONOMER.
- ATP + an N10-formyl-tetrahydrofolate + L-glutamate <-> ADP + an N10-formyl-tetrahydrofolate + phosphate in the intracellular. MNXR37110_i (EC 6.3.2.17), no gene assigned.
- a 5,10-methylene-tetrahydrofolate + ATP + L-glutamate <-> a 5,10-methylene-tetrahydrofolate + ADP + phosphate in the intracellular. MNXR37935_i (EC 6.3.2.17), no gene assigned.
- a tetrahydrofolate-glutamate + ATP + L-glutamate <-> a tetrahydrofolate-glutamate + ADP + phosphate in the intracellular. MNXR37108_i (EC 6.3.2.17), encoded by MetaCyc_GJ9W_2481_MONOMER.
- 2-oxoglutarate + aromatic amino acid <-> L-glutamate + an aromatic oxo-acid in the intracellular. MNXR61606_i (EC 2.6.1.57), encoded by MetaCyc_GJ9W_4287_MONOMER or MetaCyc_GJ9W_2153_MONOMER.
- 2 H2O + 2 ATP + 2 L-glutamine zwitterion + cobyrinate <-> 3 H(+) + 2 ADP + 2 L-glutamate + 2 phosphate + cob(II)yrinic acid a,c diamide(4-) in the intracellular. MNXR63614_i (EC 6.3.5.11), no gene assigned.
- 3 H(+) + flavin mononucleotide + 2 cob(I)yrinate a,c-diamide <-> FMNH2 + 2 cob(II)yrinic acid a,c diamide(4-) in the intracellular. MNXR62101_i (EC 1.16.8.1), encoded by MetaCyc_GJ9W_1062_MONOMER.
- H(+) + NADH(2-) + FMNH2 + dioxygen <-> 5,6-dimethylbenzimidazole + D-erythrose 4-phosphate(2-) + unknown + NAD(+) in the intracellular. MNXR23444_i (EC 1.14.99.40), no gene assigned.
- H2O + prop-2-ynal + NAD(+) <-> 2 H(+) + NADH(2-) + propynoate in the intracellular. 2-Propyn-1-al:NAD+ oxidoreductase (EC 1.2.1.3), encoded by VVA1341.
- CoA + 2-oxoglutarate + NAD(+) <-> NADH(2-) + CO(2) + succinyl-CoA(5-) in the intracellular. 2-Oxoglutarate dehydrogenase complex (EC 1.2.1.52, 1.2.4.2, 1.8.1.4, 2.3.1.61), encoded by VV1032 or VV1033 or VV2771.
- 2 H(+) + 2-oxoglutarate + Enzyme N6-(lipoyl)lysine <-> CO(2) + [Dihydrolipoyllysine-residue succinyltransferase] S-succinyldihydrolipoyllysine in the intracellular. 2-oxoglutarate:[dihydrolipoyllysine-residue succinyltransferase]-lipoyllysine 2-oxidoreductase (decarboxylating, acceptor-succinylating) (EC 1.2.4.2), encoded by VV1032 or VV1033 or VV2771.
- H(+) + formate <-> CO(2) + H2 in the intracellular. R09094, encoded by VV1698 or VV1699 or VV1700 or VVA0200.
- NAD(+) + (2R,3S)-3-isopropylmalate(2-) <-> NADH(2-) + CO(2) + 4-methyl-2-oxopentanoate in the intracellular. RXN-13158.c (EC 1.1.1.85), encoded by VV0486 or MetaCyc_GJ9W_504_MONOMER.
- 2 H(+) + L-2-amino-3-oxobutanoate <-> ammonioacetone + CO(2) in the intracellular. R03758 (EC 1.1.1.103), no gene assigned.
- H(+) + 2-acetyllactate + an oxidized electron acceptor <-> CO(2) + butane-2,3-dione + AH2 in the intracellular. MNXR63289_i, no gene assigned.
- AH2 + fumarate(2-) <-> succinate(2-) + an oxidized electron acceptor in the intracellular. succinate:acceptor oxidoreductase (EC 1.3.99.1), encoded by VV1028 or VV1029 or VV1030 or VV1031 or VV3097 or VV3098 or VV3099 or VV3100 or MetaCyc_GJ9W_3208_MONOMER or MetaCyc_GJ9W_3209_MONOMER or MetaCyc_GJ9W_1076_MONOMER or MetaCyc_GJ9W_1077_MONOMER or MetaCyc_GJ9W_3206_MONOMER or MetaCyc_GJ9W_3207_MONOMER.
- AH2 + hydroxylamine <-> NH4(+) + H2O + an oxidized electron acceptor in the intracellular. ammonia:acceptor oxidoreductase (EC 1.7.99.1), encoded by MetaCyc_GJ9W_1461_MONOMER.
- H2O + 3-demethylubiquinol-8 + an oxidized electron acceptor <-> 5-methoxy-2-methyl-3-octaprenylhydroquinone + AH2 + dioxygen in the intracellular. MNXR62055_i (EC 1.14.-.-), encoded by MetaCyc_GJ9W_947_MONOMER.
- H(+) + 5-methoxy-2-methyl-3-octaprenylhydroquinone + S-adenosyl-L-homocysteine <-> S-adenosyl-L-methionine + 6-methoxy-2-octaprenylhydroquinone in the intracellular. MNXR36762_i (EC 2.1.1.201), encoded by MetaCyc_GJ9W_195_MONOMER.
- H2O + NADP(+) + 6-methoxy-2-octaprenylhydroquinone <-> H(+) + 2-methoxy-6-(all-trans-octaprenyl)phenol + dioxygen + NADPH in the intracellular. MNXR36761_i (EC 1.14.13.-), encoded by MetaCyc_GJ9W_2914_MONOMER or MetaCyc_GJ9W_2915_MONOMER.
- 2 H(+) + H2O + dioxygen + 4-Imidazolone-5-propanoate <-> NH4(+) + formate + 4-oxoglutaramate in the intracellular. MNXR63351_i, no gene assigned.
- H2O + formyl-isoglutamine <-> formate + L-isoglutamine in the intracellular. MNXR22864_i, no gene assigned.
- H2O + formyl-L-methionyl peptide <-> H(+) + formate + methionyl peptide in the intracellular. Formyl-L-methionyl peptide amidohydrolase (EC 3.5.1.88), encoded by MetaCyc_GJ9W_4734_MONOMER or MetaCyc_GJ9W_3350_MONOMER.
- H(+) + N(2)-formyl-N(1)-(5-phospho-D-ribosyl)glycinamide(2-) + ADP + phosphate <-> ATP + formate + N(1)-(5-phospho-D-ribosyl)glycinamide(1-) in the intracellular. glycinamide ribonucleotide transformylase (EC 2.1.2.-), encoded by MetaCyc_GJ9W_2020_MONOMER.
- H(+) + formate + an oxidized electron acceptor <-> CO(2) + AH2 in the intracellular. formate:acceptor oxidoreductase (EC 1.1.99.33), encoded by MetaCyc_GJ9W_4320_MONOMER or MetaCyc_GJ9W_1757_MONOMER.
- 2 H2O + linoleate + an oxidized electron acceptor <-> AH2 + oleate + dioxygen in the intracellular. MNXR58323_i (EC 1.14.19.-, 1.14.19.6), encoded by MetaCyc_GJ9W_3970_MONOMER.
- 2 H(+) + AMP + HSO(3)(-) + an oxidized electron acceptor <-> AH2 + adenosine 5'-phosphosulfate in the intracellular. AMP,sulfite:acceptor oxidoreductase (adenosine-5'-phosphosulfate-forming) (EC 1.8.99.2), encoded by MetaCyc_GJ9W_429_MONOMER.
- (O(3)S.S.SO(3))(2-) + AH2 + HSO(3)(-) <-> trioxidosulfanidosulfate(1-) + 2 HSO(3)(-) + an oxidized electron acceptor in the intracellular. MNXR62088_i, no gene assigned.
- 3-oxo-23,24-bisnorchol-4-en-22-oyl-CoA + an oxidized electron acceptor <-> 3-oxo-23,24-bisnorchol-4,17(20)-dien-22-oyl-CoA + AH2 in the intracellular. MNXR62678_i (EC 1.3.99.-), no gene assigned.
- 3-oxo-23,24-bisnorchol-4,17(20)-dien-22-oyl-CoA + H2O <-> 3-oxo-23,24-bisnorchol-4-en-17-ol-22-oyl-CoA in the intracellular. MNXR22339_i (EC 4.2.1.-), no gene assigned.
- androstenedione + propanoyl-CoA <-> 3-oxo-23,24-bisnorchol-4-en-17-ol-22-oyl-CoA in the intracellular. MNXR62679_i (EC 2.3.1.-), no gene assigned.
- 3-oxochol-4-en-24-oyl-CoA + an oxidized electron acceptor <-> 3-oxochol-4,22-dien-24-oyl-CoA + AH2 in the intracellular. MNXR62673_i (EC 1.3.99.-), no gene assigned.
- 3-oxochol-4,22-dien-24-oyl-CoA + H2O <-> 22-hydroxy-3-oxochol-4-en-24-oyl-CoA in the intracellular. MNXR22323_i (EC 4.2.1.-), no gene assigned.
- H(+) + NADH(2-) + 3,22-dioxochol-4-en-24-oyl-CoA <-> NAD(+) + 22-hydroxy-3-oxochol-4-en-24-oyl-CoA in the intracellular. MNXR22324_i (EC 1.1.1.35), encoded by MetaCyc_GJ9W_29_MONOMER or MetaCyc_GJ9W_2499_MONOMER.
- 3 H(+) + 2 NADH(2-) + L-histidine zwitterion <-> L-histidinol(1+) + H2O + 2 NAD(+) in the intracellular. L-Histidinol:NAD+ oxidoreductase (EC 1.1.1.23), encoded by VV1351 or MetaCyc_GJ9W_1406_MONOMER.
- H2O + NAD(+) + precorrin-3B <-> H(+) + NADH(2-) + precorrin-3A(7-) + dioxygen in the intracellular. MNXR37261_i (EC 1.14.13.83), no gene assigned.
- NADH(2-) + H2O <-> (6R)-6beta-hydroxy-1,4,5,6-tetrahydronicotinamide adenine dinucleotide in the intracellular. MNXR22349_i, no gene assigned.
- NADH(2-) + H2O <-> (6S)-6beta-hydroxy-1,4,5,6-tetrahydronicotinamide adenine dinucleotide in the intracellular. MNXR22348_i, no gene assigned.
- H(+) + 2 Fe(2+) + NAD(+) <-> NADH(2-) + 2 Fe(3+) in the intracellular. Fe2+:NAD+ oxidoreductase (EC 1.16.1.2, 1.16.1.7), encoded by MetaCyc_GJ9W_4729_MONOMER.
- 2 Fe(2+) + 2 dioxygen <-> 2 Fe(3+) + 2 superoxide in the intracellular. MNXR22215_i, no gene assigned.
- H(+) + Fe(2+) + hydrogen peroxide <-> Fe(3+) + H2O + hydroxyl in the intracellular. MNXR62621_i, no gene assigned.
- H(+) + 8-oxo-dGTP <-> dGTP(3-) + hydroxyl in the intracellular. MNXR62372_i, no gene assigned.
- H(+) + 8-oxo-GTP <-> GTP + hydroxyl in the intracellular. MNXR62371_i, no gene assigned.
- H2O + dGTP(3-) + an oxidized flavodoxin <-> a reduced flavodoxin + GTP in the intracellular. MNXR24366_i, encoded by MetaCyc_GJ9W_4290_MONOMER.
- H2O + dCTP(3-) + an oxidized flavodoxin <-> a reduced flavodoxin + CTP(3-) in the intracellular. MNXR24363_i, encoded by MetaCyc_GJ9W_4290_MONOMER.
- H2O + an oxidized flavodoxin + dUTP(3-) <-> UTP (3-) + a reduced flavodoxin in the intracellular. MNXR24364_i, encoded by MetaCyc_GJ9W_4290_MONOMER.
- H2O + dATP + an oxidized flavodoxin <-> ATP + a reduced flavodoxin in the intracellular. MNXR24365_i, encoded by MetaCyc_GJ9W_4290_MONOMER.
- S-adenosyl-L-methionine + a reduced flavodoxin + a [formate C acetyltransferase]-glycine <-> a [formate C acetyltransferase]-glycin -2-yl radical + a flavodoxin semiquinone + 5'-deoxyadenosine + L-methionine zwitterion in the intracellular. MNXR49917_i (EC 1.97.1.4), encoded by MetaCyc_GJ9W_2119_MONOMER or MetaCyc_GJ9W_2403_MONOMER.
- H(+) + biotin + 2 5'-deoxyadenosine + 2 L-methionine zwitterion + an unsulfurated sulfur acceptor <-> dethiobiotin(1-) + 2 S-adenosyl-L-methionine + S-sulfanyl-[acceptor] in the intracellular. MNXR49040_i (EC 2.8.1.6), encoded by MetaCyc_GJ9W_1382_MONOMER.
- H(+) + S-adenosyl-L-homocysteine + 5'-deoxyadenosine + L-methionine zwitterion + an unsulfurated sulfur acceptor + 2-methylthio-N-6-isopentyl adenosine-37 tRNA <-> 2 S-adenosyl-L-methionine + N-6-isopentyl adenosine-37 tRNA + S-sulfanyl-[acceptor] in the intracellular. MNXR49860_i (EC 2.8.1.-), encoded by MetaCyc_GJ9W_946_MONOMER.
- an L-cysteine desulfurase + S-sulfanyl-[acceptor] <-> an [L-cysteine desulfurase]-S-sulfanyl-L-cysteine + a sulfur acceptor in the intracellular. MNXR49618_i, encoded by MetaCyc_GJ9W_783_MONOMER.
- L-cysteine zwitterion + an L-cysteine desulfurase <-> L-alanine zwitterion + an [L-cysteine desulfurase]-S-sulfanyl-L-cysteine in the intracellular. MNXR24160_i (EC 2.8.1.7), encoded by MetaCyc_GJ9W_783_MONOMER.
- a carboxy-adenylated small subunit of molybdopterin synthase + an [L-cysteine desulfurase]-S-sulfanyl-L-cysteine <-> a thiocarboxylated small subunit of molybdopterin synthase + AMP + an L-cysteine desulfurase in the intracellular. MNXR22178_i (EC 2.8.1.11), no gene assigned.
- 2 a small subunit of molybdopterin synthase + molybdopterin(3-) <-> 2 a thiocarboxylated small subunit of molybdopterin synthase + precursor Z + H2O in the intracellular. MNXR63500_i (EC 2.8.1.12), encoded by MetaCyc_GJ9W_1252_MONOMER.
- diphosphate(3-) + precursor Z <-> GTP in the intracellular. MNXR9544_i (EC 4.1.99.18), encoded by MetaCyc_GJ9W_1249_MONOMER.
- H(+) + a pimelyl-[acp] + L-alanine zwitterion <-> 8-amino-7-oxononanoic acid zwitterion + CO(2) + holo-[acyl-carrier protein] in the intracellular. MNXR37414_i (EC 2.3.1.47), encoded by MetaCyc_GJ9W_1383_MONOMER.
- intracellular S0 + holo-[acyl-carrier protein] <-> a perthiol + intracellular S0 in the intracellular. MNXR37479_i, no gene assigned.
- a DsrEFH complex + a perthiol <-> [DsrEFH complex] persulfide + holo-[acyl-carrier protein] in the intracellular. MNXR37480_i, no gene assigned.
- a DsrEFH complex + [DsrC] persulfide <-> [DsrEFH complex] persulfide + a DsrC sulfur carrier protein in the intracellular. MNXR21810_i, no gene assigned.
- 3 H2O + [DsrC] persulfide <-> HSO(3)(-) + a DsrC sulfur carrier protein in the intracellular. MNXR21790_i (EC 1.8.99.1), encoded by MetaCyc_GJ9W_1608_MONOMER.
- a DsrC protein with an intramolecular disulfide bond <-> a DsrC sulfur carrier protein in the intracellular. MNXR21792_i, no gene assigned.
- H(+) + thioredoxin + trioxidosulfanidosulfate(1-) + O-acetyl-L-serine zwitterion <-> thioredoxin disulfide + acetate + L-cysteine zwitterion + HSO(3)(-) in the intracellular. O3-acetyl-L-serine:thiosulfate 2-amino-2-carboxyethyltransferase (reducing, L-cysteine-forming) (EC 2.5.1.47, 2.5.1.49, 4.2.99.8), encoded by VV0979 or VV1133.
- citrate <-> acetate + oxaloacetate in the intracellular. citrate oxaloacetate-lyase (forming acetate from the pro-S carboxymethyl group of citrate) (EC 4.1.3.6), encoded by VV1027.
- H(+) + S-adenosyl-L-homocysteine + acetate + precorrin-6A <-> precorrin-5(8-) + S-adenosyl-L-methionine + H2O in the intracellular. MNXR32316_i (EC 2.1.1.152), encoded by MetaCyc_GJ9W_4351_MONOMER.
- S-adenosyl-L-homocysteine + N7-methylguanine46 in tRNA <-> guanine46 in tRNA + S-adenosyl-L-methionine in the intracellular. MNXR24845_i (EC 2.1.1.33), encoded by MetaCyc_GJ9W_2952_MONOMER.
- 2 H(+) + precorrin-4(8-) + S-adenosyl-L-homocysteine <-> S-adenosyl-L-methionine + precorrin-3B in the intracellular. MNXR36765_i (EC 2.1.1.131), no gene assigned.
- H(+) + precorrin-3A(7-) + S-adenosyl-L-homocysteine <-> S-adenosyl-L-methionine + precorrin-2(7-) in the intracellular. MNXR4115_i (EC 2.1.1.130), no gene assigned.
- S-adenosyl-L-homocysteine + precorrin-2(7-) <-> S-adenosyl-L-methionine + precorrin-1(8-) in the intracellular. MNXR6043_i (EC 2.1.1.107), encoded by MetaCyc_GJ9W_4318_MONOMER or MetaCyc_GJ9W_4351_MONOMER or MetaCyc_GJ9W_428_MONOMER.
- H(+) + S-adenosyl-L-homocysteine + precorrin-1(8-) <-> S-adenosyl-L-methionine + uroporphyrinogen III(8-) in the intracellular. S-adenosyl-L-methionine:uroporphyrinogen-III C-methyltransferase (EC 2.1.1.107), encoded by MetaCyc_GJ9W_4318_MONOMER or MetaCyc_GJ9W_4351_MONOMER or MetaCyc_GJ9W_428_MONOMER.
- H(+) + 2-O-methylguanosine2251 in 23S rRNA + S-adenosyl-L-homocysteine <-> guanosine2251 in 23S rRNA + S-adenosyl-L-methionine in the intracellular. MNXR62408_i (EC 2.1.1.185), encoded by MetaCyc_GJ9W_3158_MONOMER.
- H(+) + S-adenosyl-L-homocysteine + a phospholipid cyclopropane fatty acid <-> a phospholipid olefinic fatty acid + S-adenosyl-L-methionine in the intracellular. S-Adenosyl-L-methionine:unsaturated-phospholipid methyltransferase (cyclizing) (EC 2.1.1.79), encoded by MetaCyc_GJ9W_1392_MONOMER.
- H(+) + S-adenosyl-L-homocysteine + a protein L-β-isoaspartate α-methyl ester <-> S-adenosyl-L-methionine + a [protein]-L-β-isoaspartate in the intracellular. MNXR19361_i (EC 2.1.1.77), encoded by MetaCyc_GJ9W_2880_MONOMER.
- H(+) + S-adenosyl-L-homocysteine + N1-methylguanine9 in tRNA <-> guanine9 in tRNA + S-adenosyl-L-methionine in the intracellular. MNXR57541_i (EC 2.1.1.221), encoded by MetaCyc_GJ9W_2847_MONOMER.
- 5'-deoxy-5'-fluoroadenosine + L-methionine zwitterion <-> S-adenosyl-L-methionine + fluoride in the intracellular. S-adenosyl-L-methionine:fluoride adenosyltransferase (EC 2.5.1.63), no gene assigned.
- S-adenosyl-L-homocysteine + a methylated methyl acceptor <-> S-adenosyl-L-methionine + a demethylated methyl acceptor in the intracellular. MNXR49698_i (EC 2.1.1.-), no gene assigned.
- H(+) + S-adenosyl-L-homocysteine + tRNA containing 5-methylaminomethyl-2-thiouridylate <-> S-adenosyl-L-methionine + a tRNA containing 5-aminomethyl-2-thiouridine in the intracellular. S-adenosyl-L-methionine:tRNA 5-methylaminomethyl-2-thiouridine methyltransferase (EC 2.1.1.61), encoded by MetaCyc_GJ9W_2489_MONOMER or MetaCyc_GJ9W_1398_MONOMER.
- polynucleotide + S-adenosyl-L-methionine <-> S-adenosyl-L-homocysteine + tRNA containing 5-methylaminomethyl-2-thiouridylate in the intracellular. 2.1.1.61-RXN, encoded by MetaCyc_GJ9W_1398_MONOMER.
- H(+) + 5-methyluracil747 in 23S rRNA + S-adenosyl-L-homocysteine <-> uracil747 in 23S rRNA + S-adenosyl-L-methionine in the intracellular. MNXR57399_i (EC 2.1.1.189), encoded by MetaCyc_GJ9W_2891_MONOMER.
- S-adenosyl-L-methionine + an inactive ribonucleoside triphosphate reductase <-> an active ribonucleoside triphosphate reductase + 5'-deoxyadenosine + L-methionine zwitterion in the intracellular. MNXR20781_i (EC 1.97.1.-), encoded by MetaCyc_GJ9W_4289_MONOMER.
- 2 5'-deoxyadenosine + 2 L-methionine zwitterion + a [lipoyl-carrier protein] N6-lipoyl-L-lysine <-> 2 S-adenosyl-L-methionine + a [lipoyl-carrier protein] N6-octanoyl-L-lysine + 2 hydrogen sulfide in the intracellular. MNXR63990_i (EC 2.8.1.8), encoded by MetaCyc_GJ9W_929_MONOMER.
- an octanoyl-[acp] + lipoylprotein <-> a [lipoyl-carrier protein] N6-octanoyl-L-lysine + holo-[acyl-carrier protein] in the intracellular. MNXR63989_i (EC 2.3.1.181), encoded by MetaCyc_GJ9W_930_MONOMER.
- ATP + octanoate + lipoylprotein <-> diphosphate(3-) + AMP + a [lipoyl-carrier protein] N6-octanoyl-L-lysine in the intracellular. MNXR63877_i, no gene assigned.
- H2O + ribonucleoside triphosphate <-> H(+) + diphosphate(3-) + a nucleoside monophosphate in the intracellular. MNXR36946_i (EC 3.6.1.19), encoded by MetaCyc_GJ9W_642_MONOMER or MetaCyc_GJ9W_1811_MONOMER or MetaCyc_GJ9W_1843_MONOMER or MetaCyc_GJ9W_2889_MONOMER.
- a nucleoside monophosphate <-> RNase II degradation substrate mRNA in the intracellular. MNXR36848_i (EC 3.1.13.1), encoded by MetaCyc_GJ9W_1232_MONOMER or MetaCyc_GJ9W_3022_MONOMER or MetaCyc_GJ9W_4052_MONOMER.
- a nucleoside monophosphate <-> mutated tRNA in the intracellular. MNXR38004_i (EC 3.1.13.1), encoded by MetaCyc_GJ9W_4052_MONOMER.
- a tRNA precursor with a 5' extension and a long 3' trailer <-> a tRNA precursor with a 5' extension and a short 3' extension + a nucleoside monophosphate in the intracellular. MNXR37998_i (EC 3.1.13.1), encoded by MetaCyc_GJ9W_1232_MONOMER or MetaCyc_GJ9W_3022_MONOMER or MetaCyc_GJ9W_4052_MONOMER.
- a polycistronic tRNA precursor <-> a tRNA precursor with a 5' extension and a short 3' extension + a polycistronic tRNA precursor in the intracellular. MNXR24313_i (EC 3.1.26.12), encoded by MetaCyc_GJ9W_1232_MONOMER or MetaCyc_GJ9W_3022_MONOMER.
- a tRNA precursor with a 5' extension and a short 3' extension <-> a tRNA precursor with a 5' extension + a nucleoside monophosphate in the intracellular. MNXR38001_i (EC 3.1.13.5), encoded by MetaCyc_GJ9W_1232_MONOMER.
- a tRNA precursor with a 5' extension and a long 3' trailer <-> a tRNA precursor with a 5' extension + a nucleoside monophosphate in the intracellular. MNXR37944_i (EC 3.1.13.1), encoded by MetaCyc_GJ9W_4052_MONOMER.
- ribonucleoside diphosphate + a tRNA precursor with a 5' extension <-> a tRNA precursor with a 5' extension and a short 3' extension + phosphate in the intracellular. MNXR37999_i (EC 2.7.7.56), encoded by MetaCyc_GJ9W_297_MONOMER.
- a tRNA precursor with a 5' extension and a short 3' extension <-> a single-stranded RNA + a tRNA precursor with a short 3' extension in the intracellular. MNXR19665_i (EC 3.1.26.5), encoded by MetaCyc_GJ9W_1232_MONOMER or MetaCyc_GJ9W_3022_MONOMER or MetaCyc_GJ9W_4_MONOMER.
- RNase III mRNA processing substrate <-> RNase III processing product mRNA + 2 a single-stranded RNA in the intracellular. MNXR19663_i (EC 3.1.26.3), encoded by MetaCyc_GJ9W_1232_MONOMER or MetaCyc_GJ9W_3022_MONOMER or MetaCyc_GJ9W_2900_MONOMER.
- RNase G degradation substrate mRNA <-> 2 a single-stranded RNA in the intracellular. MNXR24323_i (EC 3.1.26.12), encoded by MetaCyc_GJ9W_1232_MONOMER or MetaCyc_GJ9W_3022_MONOMER.
- 5S rRNA + 2 a single-stranded RNA <-> 9S rRNA in the intracellular. MNXR24322_i (EC 3.1.26.12), encoded by MetaCyc_GJ9W_1232_MONOMER or MetaCyc_GJ9W_3022_MONOMER.
- RNase E mRNA processing substrate <-> RNase E processing product mRNA + a single-stranded RNA in the intracellular. MNXR24321_i (EC 3.1.26.12), encoded by MetaCyc_GJ9W_1232_MONOMER or MetaCyc_GJ9W_3022_MONOMER.
- RNase E degradation substrate mRNA <-> a single-stranded RNA in the intracellular. MNXR19661_i (EC 3.1.26.12), encoded by MetaCyc_GJ9W_1232_MONOMER or MetaCyc_GJ9W_1321_MONOMER or MetaCyc_GJ9W_3022_MONOMER.
- a tRNA precursor with a 5' extension <-> a single-stranded RNA + an uncharged tRNA in the intracellular. MNXR24308_i (EC 3.1.26.5), encoded by MetaCyc_GJ9W_1232_MONOMER or MetaCyc_GJ9W_3022_MONOMER or MetaCyc_GJ9W_4_MONOMER.
- a tRNA precursor with a short 3' extension <-> an uncharged tRNA + a nucleoside monophosphate in the intracellular. MNXR38002_i (EC 3.1.13.5), encoded by MetaCyc_GJ9W_1232_MONOMER.
- ribonucleoside diphosphate + an uncharged tRNA <-> a tRNA precursor with a short 3' extension + phosphate in the intracellular. MNXR38000_i (EC 2.7.7.56), encoded by MetaCyc_GJ9W_297_MONOMER.
- H2O + DNA <-> DNA + a nucleoside monophosphate in the intracellular. MNXR61634_i (EC 3.1.11.1), encoded by MetaCyc_GJ9W_1527_MONOMER.
- a nucleoside monophosphate + polynucleotide <-> a tRNA precursor in the intracellular. MNXR61640_i (EC 3.1.13.5), encoded by MetaCyc_GJ9W_1100_MONOMER.
- ATP + a tRNA precursor + 2 CTP(3-) <-> 3 diphosphate(3-) + a tRNA containing a 3' CCA end in the intracellular. MNXR24844_i (EC 2.7.7.72), encoded by MetaCyc_GJ9W_590_MONOMER.
- H(+) + 1,4-dihydroxy-2-naphthoate + all-trans-Octaprenyl diphosphate <-> diphosphate(3-) + CO(2) + 2-demethylmenaquinol-8 in the intracellular. MNXR55224_i (EC 2.5.1.74), encoded by MetaCyc_GJ9W_3115_MONOMER.
- H(+) + a 2(R)-hydroperoxy fatty acid <-> CO(2) + H2O + fatty aldehyde in the intracellular. MNXR63219_i, no gene assigned.
- NADH(2-) + CO(2) + D-ribulose 5-phosphate(2-) <-> 6-phosphonatooxy-D-gluconate + NAD(+) in the intracellular. MNXR22552_i (EC 1.1.1.-), no gene assigned.
- H(+) + NADH(2-) + lipoamide <-> (R)-dihydrolipoamide + NAD(+) in the intracellular. Dihydrolipoamide:NAD+ oxidoreductase (EC 1.8.1.4), encoded by MetaCyc_GJ9W_2832_MONOMER.
- H2O + NAD(+) + a primary alcohol <-> H(+) + NADH(2-) + alkyl hydroperoxide in the intracellular. MNXR62107_i (EC 1.8.1.-), encoded by MetaCyc_GJ9W_4447_MONOMER.
- [protein]-disulfide + H2O + a primary alcohol <-> alkyl hydroperoxide + 2 peptidyl-cysteine in the intracellular. MNXR61450_i (EC 1.11.1.15), encoded by MetaCyc_GJ9W_4446_MONOMER or MetaCyc_GJ9W_4633_MONOMER or MetaCyc_GJ9W_767_MONOMER.
- H2O + fluoroacetaldehyde + NAD(+) <-> 2 H(+) + NADH(2-) + fluoroacetate in the intracellular. fluoroacetaldehyde:NAD+ oxidoreductase (EC 1.2.1.69), no gene assigned.
- H2O + octanal + NAD(+) <-> 2 H(+) + NADH(2-) + octanoate in the intracellular. MNXR20704_i (EC 1.2.1.3), no gene assigned.
- 4 H(+) + NADH(2-) + 3-oxocholest-4-en-26-oate <-> 3-oxocholest-4-en-26-al + H2O + NAD(+) in the intracellular. MNXR62693_i (EC 1.2.1.-), no gene assigned.
- H(+) + NADH(2-) + dioxygen + 3-oxocholest-4-en-26-ol <-> 3-oxocholest-4-en-26-al + 2 H2O + NAD(+) in the intracellular. MNXR62694_i (EC 1.1.1.-), no gene assigned.
- 2 H(+) + NADH(2-) + FAD <-> H(+) + FADH2 + NAD(+) in the intracellular. FADH2:NAD+ oxidoreductase (EC 1.5.1.37, 1.5.1.45), encoded by MetaCyc_GJ9W_1631_MONOMER.
- H(+) + NADH(2-) + cholest-5-en-3-one <-> cholesterol + NAD(+) in the intracellular. MNXR22309_i (EC 1.1.1.145), no gene assigned.
- cholesterol + dioxygen <-> hydrogen peroxide + cholest-5-en-3-one in the intracellular. MNXR11020_i (EC 1.1.3.6), no gene assigned.
- cholest-4-en-3-one <-> cholest-5-en-3-one in the intracellular. MNXR22310_i (EC 5.3.3.1), no gene assigned.